AGORA2 Enterococcus faecalis ERV103: Glutamate metabolism
Organism: Enterococcus faecalis ERV103
8 reactions and 11 genes.

1. D-Glutamate hydro-lyase (cyclizing) (GLUHL)
   D-Glutamate <=> 5-Oxo-D-proline + H2O  (cytosol)
   Genes: WP_002382323.1 or HMPREF1328_RS07315

2. glutamate racemase (GLUR), EC 5.1.1.3
   D-Glutamate <=> L-glutamate  (cytosol)
   Genes: 1134785.3.2279.peg
   MetaNetX MNXR31606

3. L-Alanine Transaminase (ALATA_L), EC 2.6.1.2
   2-Oxoglutarate + L-alanine <=> L-glutamate + Pyruvate  (cytosol)
   Genes: 1134785.3.2471.peg
   Rhea 19456; KEGG R00258; MetaNetX MNXR95698

4. ATP:L-glutamate 1-phosphotransferase (G1PT)
   ATP + L-glutamate + H+ <=> ADP + L-Glutamyl 1-phosphate  (cytosol)
   Genes: WP_002357094.1 or HMPREF1328_RS14845

5. Glutamine Synthetase (GLNS), EC 6.3.1.2
   ATP + L-glutamate + Ammonium => ADP + L-glutamine + H+ + phosphate  (cytosol)
   Genes: 1134785.3.2133_18.peg
   Rhea 16172; KEGG R00253; MetaNetX MNXR100024

6. L-Glutamate:NADP+ oxidoreductase (transaminating) (GLUOX), EC 1.4.1.13
   2 L-glutamate + NADP+ <=> 2-Oxoglutarate + L-glutamine + H+ + NADPH  (cytosol)
   Genes: unknown gene and (HMPREF1328_RS11005 or HMPREF1328_RS11105)
   MetaNetX MNXR31609

7. glutamate synthase (NADH2) (GLUSx), EC 1.4.1.13
   2-Oxoglutarate + L-glutamine + H+ + NADH => 2 L-glutamate + NAD+  (cytosol)
   Genes: 1134785.3.1447_2.peg or 1134785.3.1467_2.peg
   MetaNetX MNXR31608

8. 1-pyrroline-5-carboxylate dehydrogenase (P5CD), EC 1.5.1.12
   1-Pyrroline-5-carboxylate + 2 H2O + NAD+ => L-glutamate + H+ + NADH  (cytosol)
   MetaNetX MNXR69619